One subsystem of Model Exported from COBRA Toolbox (emilpaulitz/PCM), a genome-scale metabolic model of an organism or community that the file does not name: 9 reactions and 5 genes.

1. D-glyceraldehyde-3-phosphate aldose-ketose-isomerase, EC 5.3.1.1
   Glyceraldehyde 3-phosphate <=> glycerone phosphate  (chloroplast)
   Genes: ATTul_0_2G21180

2. ATP:D-fructose 6-phosphotransferase, EC 2.7.1.1, 2.7.1.4
   Adenosine 5-triphosphate + H+, proton + D-Fructose => Adenosine 5-diphosphate + D-Fructose 6-phosphate  (chloroplast)
   Genes: At1g66430

3. ATP:D-fructose-6-phosphate 1-phosphotransferase, EC 2.7.1.11
   Adenosine 5-triphosphate + H+, proton + D-Fructose 6-phosphate => Adenosine 5-diphosphate + Fructose 1,6-bisphosphate  (chloroplast)
   Genes: ATTul_0_2G22310 or ATTul_0_5G59900

4. D-mannose-6-phosphate aldose-ketose-isomerase, EC 5.3.1.8
   2 H+, proton + D-Mannose 6-phosphate <=> D-Fructose 6-phosphate  (chloroplast)
   Note: Evidence and GPR from Uniprot or BRENDA

5. D-mannose 6-phosphate 1,6-phosphomutase, EC 5.4.2.8
   2 H+, proton + D-Mannose 6-phosphate <=> D-Mannose 1-phosphate  (chloroplast)
   Note: Evidence and GPR from Uniprot or BRENDA

6. GTP:alpha-D-mannose-1-phosphate guanylyltransferase, EC 2.7.7.13
   Guanosine triphosphate + H+, proton + D-Mannose 1-phosphate => Diphosphate, Pyrophosphate + GDP-mannose  (chloroplast)
   Note: Imported from aragem model, gpr from Uniprot

7. GDP-alpha-D-mannose 4,6-hydro-lyase (GDP-4-dehydro-alpha-D-rhamnose-forming);, EC 4.2.1.47
   GDP-mannose => H2O, water + GDP-4-dehydro-6-deoxy-D-mannose  (chloroplast)
   Genes: At5g66280
   Note: Evidence and GPR from Uniprot or BRENDA

8. GDP-L-fucose:NADP+ 4-oxidoreductase (3,5-epimerizing), EC 1.1.1.271
   NADPH + H+, proton + GDP-4-dehydro-6-deoxy-D-mannose => NADP+ + GDP-L-fucose  (chloroplast)
   Note: Imported from aragem model, gpr from Uniprot

9. GDP:D-mannose-1-phosphate guanylyltransferase, EC 2.7.7.22
   Guanosine diphosphate + H+, proton + D-Mannose 1-phosphate => Orthophosphate + GDP-mannose  (chloroplast)
   Note: Evidence and GPR from Uniprot or BRENDA

Subsystem: Fructose and mannose metabolism